Phenylalanine, tyrosine and tryptophan biosynthesis in an organism or community that the file does not name
Subsystem of CR_GAPFILLED (AmDeep/Metabolic-Modelling-Project), a genome-scale metabolic model of an organism or community that the file does not name. It holds 19 reactions and 6 genes.
The model file names no subsystems; reactions are grouped by the subsystem or pathway that their identifiers have in BiGG, VMH, KEGG or MetaCyc, so a group may be only a fragment of its pathway.

- Chorismate → Prephenate in the cytosol. Chorismate pyruvatemutase (EC 5.4.99.5), no gene assigned.
- H2O + Phosphoenolpyruvate + D-Erythrose4-phosphate → Phosphate + DAHP in the d0. Phosphoenolpyruvate:D-erythrose-4-phosphate C-(1-carboxyvinyl)transferase (phosphate hydrolysing, 2-carboxy-2-oxoethyl-forming)_d0 (EC 2.5.1.54, 4.1.2.15), no gene assigned.
- DAHP → Phosphate + 5-Dehydroquinate in the d0. 2-Dehydro-3-deoxy-D-arabino-heptonate 7-phosphate phosphate-lyase (cyclyzing)_d0 (EC 4.2.3.4), encoded by CHLREDRAFT_196549.
- 5-Dehydroquinate → H2O + 3-Dehydroshikimate in the d0. 3-Dehydroquinate hydro-lyase (EC 4.2.1.10), no gene assigned.
- NADP + Shikimate ⇌ NADPH + H+ + 3-Dehydroshikimate in the d0. Shikimate:NADP+ 3-oxidoreductase_d0 (EC 1.1.1.282, 1.1.1.25), no gene assigned.
- ATP + Shikimate → ADP + H+ + 3-phosphoshikimate in the d0. ATP:shikimate 3-phosphotransferase (EC 2.7.1.71), no gene assigned.
- Phosphoenolpyruvate + 3-phosphoshikimate ⇌ Phosphate + 5-O--1-Carboxyvinyl-3-phosphoshikimate in the d0. Phosphoenolpyruvate:3-phosphoshikimate 5-O-(1-carboxyvinyl)-transferase_d0 (EC 2.5.1.19), encoded by CHLREDRAFT_133088.
- 5-O--1-Carboxyvinyl-3-phosphoshikimate → Phosphate + Chorismate in the d0. 5-O-(1-Carboxyvinyl)-3-phosphoshikimate phosphate-lyase (chorismate-forming)_d0 (EC 4.2.3.5), encoded by CHLREDRAFT_191993.
- Chorismate → Prephenate in the d0. Chorismate pyruvatemutase (EC 5.4.99.5), no gene assigned.
- H+ + Prephenate → H2O + CO2 + Phenylpyruvate in the d0. prephenate hydro-lyase (decarboxylating; phenylpyruvate-forming)_d0 (EC 4.2.1.51, 4.2.1.91), encoded by CHLREDRAFT_196330.
- L-Glutamate + Prephenate ⇌ 2-Oxoglutarate + Pretyrosine in the d0. glutamate-prephenate aminotransferase_d0 (EC 2.6.1.79), no gene assigned.
- H+ + Pretyrosine → H2O + CO2 + L-Phenylalanine in the d0. L-Arogenate hydro-lyase (decarboxylating) (EC 4.2.1.51, 4.2.1.91), no gene assigned.
- NADP + Pretyrosine → NADPH + CO2 + L-Tyrosine in the d0. arogenic dehydrogenase (ambiguous)_d0 (EC 1.3.1.78, 1.3.1.79), no gene assigned.
- L-Glutamine + Chorismate → Pyruvate + L-Glutamate + H+ + Anthranilate in the d0. anthranilate synthetase_d0 (EC 4.1.3.27), no gene assigned.
- Anthranilate + PRPP → PPi + H+ + N-5-phosphoribosyl-anthranilate in the d0. N-(5-Phospho-D-ribosyl)anthranilate:pyrophosphate phosphoribosyl-transferase_d0 (EC 2.4.2.18), encoded by CHLREDRAFT_126030.
- N-5-phosphoribosyl-anthranilate ⇌ 1-(2-carboxyphenylamino)-1-deoxyribulose 5-phosphate in the d0. PRA isomerase_d0 (EC 5.3.1.24), encoded by CHLREDRAFT_184947.
- H+ + 1-(2-carboxyphenylamino)-1-deoxyribulose 5-phosphate → H2O + CO2 + Indoleglycerol phosphate in the d0. 1-(2-Carboxyphenylamino)-1-deoxy-D-ribulose-5-phosphate carboxy-lyase(cyclizing)_d0 (EC 4.1.1.48), no gene assigned.
- Indoleglycerol phosphate ⇌ Glyceraldehyde3-phosphate + indol in the d0. tryptophan synthase alpha_d0 (EC 4.1.2.8, 4.2.1.20), no gene assigned.
- L-Serine + indol ⇌ H2O + L-Tryptophan in the d0. L-serine hydro-lyase [adding indole, L-tryptophan-forming]_d0 (EC 4.2.1.122, 4.2.1.20), no gene assigned.